Drug metabolism - cytochrome P450 in Agathobaculum butyriciproducens
Subsystem of 1628085.168 (emmamglass/ProbioticsAndWomensHealth), a genome-scale metabolic model of Agathobaculum butyriciproducens. It holds 3 reactions and 1 gene.
The model file names no subsystems; reactions are grouped by the subsystem or pathway that their identifiers have in BiGG, VMH, KEGG or MetaCyc, so a group may be only a fragment of its pathway.
The model names genes by KEGG entries, such as brm:Bmur_1381. These are probably homologs, not this organism's own genes.

- 2-Phenyl-1,3-propanediol monocarbamate + NAD <=> 3-Carbamoyl-2-phenylpropionaldehyde + NADH + H+ in the cytosol. 2-phenyl-1,3-propanediol monocarbamate:NAD+ oxidoreductase (EC 1.1.1.1), encoded by brm:Bmur_1381.
- 4-Hydroxy-5-phenyltetrahydro-1,3-oxazin-2-one + NAD => 5-Phenyl-1,3-oxazinane-2,4-dione + NADH + H+ in the cytosol. 4-hydroxy-5-phenyltetrahydro-1,3-oxazin-2-one:NAD+ oxidoreductase (EC 1.1.1.1), encoded by brm:Bmur_1381.
- Aldophosphamide + NADH + H+ <=> Alcophosphamide + NAD in the cytosol. alcophosphamide:NAD+ oxidoreductase (EC 1.1.1.1), encoded by brm:Bmur_1381.